One subsystem of Plasmodium falciparum 3D7_GCF_000002765.6.faa (wupeng1998/PEAR), a genome-scale metabolic model of Plasmodium falciparum 3D7: 30 reactions and 4 genes.
The model file names no subsystems; reactions are grouped by the subsystem or pathway that their identifiers have in BiGG, VMH, KEGG or MetaCyc, so a group may be only a fragment of its pathway.

1. D-alanine-D-alanine ligase (reversible), EC 6.3.2.4
   2 D-Alanine + ATP <-> ADP + D-Alanyl-D-alanine + H+ + Phosphate  (cytosol)

2. UDP-N-acetylmuramoyl-L-alanyl-D-glutamyl-meso-2,6-diaminopimeloyl-D-alanyl-D-alanine synthetase, EC 6.3.2.10
   D-Alanyl-D-alanine + ATP + UDP-N-acetylmuramoyl-L-alanyl-D-gamma-glutamyl-meso-2,6-diaminopimelate -> ADP + H+ + Phosphate + UDP-N-acetylmuramoyl-L-alanyl-D-glutamyl-meso-2,6-diaminopimeloyl-D-alanyl-D-alanine  (cytosol)

3. Phospho-N-acetylmuramoyl-pentapeptide-transferase (meso-2,6-diaminopimelate), EC 2.7.8.13
   Undecaprenyl phosphate + UDP-N-acetylmuramoyl-L-alanyl-D-glutamyl-meso-2,6-diaminopimeloyl-D-alanyl-D-alanine -> Undecaprenyl-diphospho-N-acetylmuramoyl-L-alanyl-D-glutamyl-meso-2,6-diaminopimeloyl-D-alanyl-D-alanine + UMP  (cytosol)

4. UDP-N-acetylglucosamine-N-acetylmuramyl-(pentapeptide)pyrophosphoryl-undecaprenol N-acetylglucosamine transferase, EC 2.4.1.227
   UDP-N-acetyl-D-glucosamine + Undecaprenyl-diphospho-N-acetylmuramoyl-L-alanyl-D-glutamyl-meso-2,6-diaminopimeloyl-D-alanyl-D-alanine -> H+ + Undecaprenyl-diphospho-N-acetylmuramoyl-(N-acetylglucosamine)-L-ala-D-glu-meso-2,6-diaminopimeloyl-D-ala-D-ala + UDP  (cytosol)

5. Fatty-acid-CoA thioesterase (dodecanoate), EC 3.1.2.2
   Dodecanoyl-CoA (n-C12:0CoA) + H2O -> CoA + Dodecanoate (n-C12:0) + H+  (cytosol)

6. Acyl-[acyl-carrier-protein] synthetase  (n-C12:0), EC 6.2.1.
   Acyl carrier protein + ATP + Dodecanoate (n-C12:0) -> AMP + Dodecanoyl-ACP (n-C12:0ACP) + Diphosphate  (cytosol)
   Genes: XP_001349595.1

7. Fatty-acid-CoA thioesterase (tetradecanoate), EC 3.1.2.2
   H2O + Tetradecanoyl-CoA (n-C14:0CoA) -> CoA + H+ + Tetradecanoate (n-C14:0)  (cytosol)

8. Fatty-acid-CoA thioesterase (hexadecanoate), EC 3.1.2.2, 3.1.2.22
   H2O + Palmitoyl-CoA (n-C16:0CoA) -> CoA + H+ + Hexadecanoate (n-C16:0)  (cytosol)

9. Fatty-acid-CoA thioesterase (octadecenoate)
   H2O + Octadecenoyl-CoA (n-C18:1CoA) -> CoA + H+ + Octadecenoate (n-C18:1)  (cytosol)

10. Fatty-acid-CoA thioesterase (octanoate)
   H2O + Octanoyl-CoA (n-C8:0CoA) -> CoA + H+ + Octanoate (n-C8:0)  (cytosol)

11. Acyl-[acyl-carrier-protein] synthetase  (n-C8:0), EC 6.2.1.
   Acyl carrier protein + ATP + Octanoate (n-C8:0) -> AMP + Octanoyl-ACP (n-C8:0ACP) + Diphosphate  (cytosol)
   Genes: XP_001349595.1

12. Fatty-acyl-ACP hydrolase, EC 3.1.2.21
   H2O + Octanoyl-ACP (n-C8:0ACP) -> Acyl carrier protein + H+ + Octanoate (n-C8:0)  (cytosol)

13. Acyl-[acyl-carrier-protein] synthetase  (n-C14:1), EC 6.2.1.20
   Acyl carrier protein + ATP + Tetradecenoate (n-C14:1) -> AMP + Diphosphate + Cis-tetradec-7-enoyl-[acyl-carrier protein] (n-C14:1)  (cytosol)
   Genes: XP_001349595.1

14. Acyl-[acyl-carrier-protein] synthetase  (n-C16:1)
   Acyl carrier protein + ATP + Hexadecenoate (n-C16:1) -> AMP + Cis-hexadec-9-enoyl-[acyl-carrier protein] (n-C16:1) + Diphosphate  (cytosol)
   Genes: XP_001349595.1

15. Fatty-acid-CoA ligase (tetradecenoate transport via vectoral Co-A coupling)
   ATP [cytosol] + CoA [cytosol] + H+ [periplasm] + Tetradecenoate (n-C14:1) [periplasm] -> AMP [cytosol] + H+ [cytosol] + Diphosphate [cytosol] + Tetradecenoyl-CoA (n-C14:1CoA) [cytosol]

16. Fatty-acid-CoA thioesterase (tetradecenoate)
   H2O + Tetradecenoyl-CoA (n-C14:1CoA) -> CoA + H+ + Tetradecenoate (n-C14:1)  (cytosol)

17. Fatty-acid-CoA ligase (hexadecenoate transport via vectoral Co-A coupling)
   ATP [cytosol] + CoA [cytosol] + H+ [periplasm] + Hexadecenoate (n-C16:1) [periplasm] -> AMP [cytosol] + H+ [cytosol] + Hexadecenoyl-CoA (n-C16:1CoA) [cytosol] + Diphosphate [cytosol]

18. Fatty-acid-CoA thioesterase (hexadecenoate)
   H2O + Hexadecenoyl-CoA (n-C16:1CoA) -> CoA + H+ + Hexadecenoate (n-C16:1)  (cytosol)

19. UTP-glucose-1-phosphate uridylyltransferase (irreversible), EC 2.7.7.64, 2.7.7.9
   D-Glucose 1-phosphate + H+ + UTP -> Diphosphate + UDPglucose  (cytosol)
   Genes: XP_001350157.2 or XP_002808694.2

20. GDP-mannose mannosyl hydrolase
   GDP-D-mannose + H2O -> GDP + H+ + D-Mannose  (cytosol)

21. Glutamine-fructose-6-phosphate transaminase, EC 2.6.1.16
   D-Fructose 6-phosphate + L-Glutamine -> D-Glucosamine 6-phosphate + L-Glutamate  (cytosol)
   Genes: XP_001347529.1

22. Phosphoglucosamine mutase, EC 5.4.2.10
   D-Glucosamine 1-phosphate <-> D-Glucosamine 6-phosphate  (cytosol)

23. UDP-N-acetylenolpyruvoylglucosamine reductase, EC 1.3.1.98
   H+ + NADPH + UDP-N-acetyl-3-O-(1-carboxyvinyl)-D-glucosamine -> NADP+ + UDP-N-acetylmuramate  (cytosol)

24. UDP-N-acetylmuramoyl-L-alanine synthetase, EC 6.3.2.8
   L-Alanine + ATP + UDP-N-acetylmuramate -> ADP + H+ + Phosphate + UDP-N-acetylmuramoyl-L-alanine  (cytosol)

25. UDP-N-acetylmuramoyl-L-alanyl-D-glutamate synthetase, EC 6.3.2.9
   ATP + D-Glutamate + UDP-N-acetylmuramoyl-L-alanine -> ADP + H+ + Phosphate + UDP-N-acetylmuramoyl-L-alanyl-D-glutamate  (cytosol)

26. UDP-N-acetylmuramoyl-L-alanyl-D-glutamyl-meso-2,6-diaminopimelate synthetase, EC 6.3.2.13
   Meso-2,6-Diaminoheptanedioate + ATP + UDP-N-acetylmuramoyl-L-alanyl-D-glutamate -> ADP + H+ + Phosphate + UDP-N-acetylmuramoyl-L-alanyl-D-gamma-glutamyl-meso-2,6-diaminopimelate  (cytosol)

27. Glucosamine-1-phosphate N-acetyltransferase, EC 2.3.1.157, 2.3.1.4
   Acetyl-CoA + D-Glucosamine 1-phosphate -> N-Acetyl-D-glucosamine 1-phosphate + CoA + H+  (cytosol)

28. UDP-N-acetylglucosamine diphosphorylase, EC 2.7.7.23
   N-Acetyl-D-glucosamine 1-phosphate + H+ + UTP -> Diphosphate + UDP-N-acetyl-D-glucosamine  (cytosol)
   Genes: XP_001350157.2 or XP_002808694.2

29. Undecaprenyl-diphosphatase
   H2O + Undecaprenyl diphosphate -> H+ + Phosphate + Undecaprenyl phosphate  (cytosol)

Boundary reactions, extracellular space, leaves the system: Undecaprenyl phosphate.

Subsystem: Cell Envelope Biosynthesis